ecHuman-GEM-basic (HanhanXioyoge/ECOMAP): Reactions with no subsystem (part 14 of 33)
Organism: Homo sapiens
7234 reactions and 1890 genes.

reaction | equation | compartment | EC | gene rule | PMID
urate:oxygen oxidoreductase | H2O + O2 + urate -> 5-hydroxyisourate + H2O2 | cytosol | 1.7.3.3 | - | -
MAR06610 | 5-hydroxyisourate + H2O -> allantoin + CO2 | cytosol | - | - | -
urate:oxygen oxidoreductase (reversible) | 5-hydroxyisourate + H2O2 -> H2O + O2 + urate | cytosol | 1.7.3.3 | - | -
Xanthine:oxygen oxidoreductase | H2O + O2 + xanthine -> H2O2 + urate | cytosol | 1.17.3.2 | XDH | -
xanthosine:orthophosphate ribosyltransferase (reversible) | ribose-1-phosphate + xanthine -> Pi + xanthosine | cytosol | 2.4.2.1 | PNP | -
xanthosine:orthophosphate ribosyltransferase | Pi + xanthosine -> ribose-1-phosphate + xanthine | cytosol | 2.4.2.1 | PNP | -
D-Ribose 1,5-phosphomutase | ribose-1-phosphate -> ribose-5-phosphate | cytosol | 5.4.2.2, 5.4.2.7 | PGM2 | -
D-Ribose 1,5-phosphomutase (reversible) | ribose-5-phosphate -> ribose-1-phosphate | cytosol | 5.4.2.2, 5.4.2.7 | PGM2 | -
inosine:phosphate alpha-D-ribosyltransferase (reversible) | hypoxanthine + ribose-1-phosphate -> inosine + Pi | cytosol | 2.4.2.1 | PNP | -
Insosine Kinase | ATP + inosine -> ADP + H+ + IMP | cytosol | - | - | -
uridine:phosphate alpha-D-ribosyltransferase (reversible) | ribose-1-phosphate + uracil -> Pi + uridine | cytosol | 2.4.2.3 | UPP2 or UPP1 | -
uridine:phosphate alpha-D-ribosyltransferase | Pi + uridine -> ribose-1-phosphate + uracil | cytosol | 2.4.2.3 | UPP2 or UPP1 | -
guanosine:phosphate alpha-D-ribosyltransferase (reversible) | guanine + ribose-1-phosphate -> guanosine + Pi | cytosol | 2.4.2.15, 2.4.2.1 | PNP | -
guanosine:phosphate alpha-D-ribosyltransferase | guanosine + Pi -> guanine + ribose-1-phosphate | cytosol | 2.4.2.15, 2.4.2.1 | PNP | -
GMP:diphosphate 5-phospho-alpha-D-ribosyltransferase (reversible) | guanine + PRPP -> GMP + PPi | cytosol | 2.4.2.8 | HPRT1 | -
ATP:GMP phosphotransferase (reversible) | ATP + GMP -> ADP + GDP | cytosol | 2.7.4.8 | GUK1 | -
inosine-5'-phosphate:NADP+ oxidoreductase (aminating) | GMP + H+ + NADPH -> IMP + NADP+ + NH3 | cytosol | 1.7.1.7 | GMPR2 or GMPR | -
guanosine 5'-monophosphate phosphohydrolase | GMP + H2O -> guanosine + Pi | cytosol | 3.1.3.5 | ACP3 or NT5C2 or NT5C1A or NT5C3A or NT5C or NT5E or NT5C3B or RBAK or NT5C1B or NT5M | -
Guanosine aminohydrolase | guanosine + H2O -> NH3 + xanthosine | cytosol | 3.5.4.15 | - | -
GMP:diphosphate 5-phospho-alpha-D-ribosyltransferase | GMP + PPi -> guanine + PRPP | cytosol | 2.4.2.8 | HPRT1 | -
Guanine aminohydrolase | guanine + H2O -> NH3 + xanthine | cytosol | 3.5.4.3 | GDA | -
XMP:pyrophosphate phosphoribosyltransferase | PRPP + xanthine -> PPi + xanthosine-5-phosphate | cytosol | 2.4.2.22 | HPRT1 | -
Xanthosine-5'-phosphate:ammonia ligase (AMP-forming) | ATP + NH3 + xanthosine-5-phosphate -> AMP + GMP + H+ + PPi | cytosol | 6.3.4.1 | GMPS | -
xanthosine 5'-phosphate phosphohydrolase | H2O + xanthosine-5-phosphate -> Pi + xanthosine | cytosol | 3.1.3.5 | ACP3 or NT5C2 or NT5C1A or NT5C3A or NT5C or NT5E or NT5C3B or RBAK or NT5C1B or NT5M | -
nicotinamide-D-ribonucleotide:diphosphate phospho-alpha-D-ribosyltransferase (reversible) | H+ + nicotinamide + PRPP -> nicotinamide D-ribonucleotide + PPi | cytosol | 2.4.2.12 | NAMPT | -
Nicotinamide-Nucleotide Adenylyltransferase | ATP + H+ + nicotinamide D-ribonucleotide -> NAD+ + PPi | cytosol | 2.7.4.6 | NMNAT2 or NMNAT3 | -
nicotinamide-D-ribonucleotide amidohydrolase | H2O + nicotinamide D-ribonucleotide -> H+ + NH3 + nicotinate ribonucleotide | cytosol | 3.5.1.42 | - | -
nicotinamide-D-ribonucleotide:diphosphate phospho-alpha-D-ribosyltransferase | nicotinamide D-ribonucleotide + PPi -> H+ + nicotinamide + PRPP | cytosol | 2.4.2.12 | NAMPT | -
S-Adenosyl-L-methionine:nicotinamide N-methyltransferase | nicotinamide + SAM -> 1-methylnicotinamide + SAH | cytosol | 2.1.1.1 | NNMT | -
MAR08791 | H+ + nicotinamide + ribose-1-phosphate -> nicotinamide ribonucleoside + Pi | cytosol | 2.4.2.1 | PNP | -
MAR04265 | ATP + nicotinamide ribonucleoside -> ADP + H+ + nicotinamide D-ribonucleotide | cytosol | 2.7.1.22 | NMRK2 or NMRK1 | -
MAR04264 | H2O + nicotinamide D-ribonucleotide -> nicotinamide ribonucleoside + Pi | cytosol | 3.1.3.5 | ACP3 or NT5C2 or NT5C1A or NT5C3A or NT5C or NT5E or NT5C3B or NT5C1B or NT5M | -
(reversible) | nicotinamide ribonucleoside + Pi -> H+ + nicotinamide + ribose-1-phosphate | cytosol | 2.4.2.1 | PNP | -
adenosine:phosphate alpha-D-ribosyltransferase (reversible) | adenine + ribose-1-phosphate -> adenosine + Pi | cytosol | 2.4.2.1 | PNP | -
ATP:adenosine 5'-phosphotransferase | adenosine + ATP -> ADP + AMP + H+ | cytosol | 2.7.1.20, 2.7.1.74 | ADK or DCK | -
Adenosine aminohydrolase | adenosine + H2O -> inosine + NH3 | cytosol | 3.5.4.4 | ADA2 or ADA | -
Adenosine Kinase | adenosine + GTP -> AMP + GDP + H+ | cytosol | - | - | -
adenosine:phosphate alpha-D-ribosyltransferase | adenosine + Pi -> adenine + ribose-1-phosphate | cytosol | 2.4.2.1 | PNP | -
Adenine aminohydrolase | adenine + H2O -> hypoxanthine + NH3 | cytosol | - | - | -
Hypoxanthine:oxygen oxidoreductase | H2O + hypoxanthine + O2 -> H2O2 + xanthine | cytosol | 1.17.3.2 | XDH | -
UMP:diphosphate phospho-alpha-D-ribosyltransferase | PRPP + uracil -> PPi + UMP | cytosol | 2.4.2.9 | UPRT | -
Orotidine-5'-phosphate:diphosphate phospho-alpha-D-ribosyl-transferase (reversible) | orotate + PRPP -> orotidine-5-phosphate + PPi | cytosol | 2.4.2.10 | UMPS | -
orotidine-5'-phosphate carboxy-lyase (UMP-forming) | H+ + orotidine-5-phosphate -> CO2 + UMP | cytosol | 4.1.1.23 | UMPS | -
Orotidine-5'-phosphate:diphosphate phospho-alpha-D-ribosyl-transferase | orotidine-5-phosphate + PPi -> orotate + PRPP | cytosol | 2.4.2.10 | UMPS | -
5,6-dihydrouracil:NAD+ oxidoreductase (reversible) | H+ + NADH + uracil -> 5,6-Dihydrouracil + NAD+ | cytosol | 1.3.1.1 | - | -
5,6-dihydrouracil:NAD+ oxidoreductase | 5,6-Dihydrouracil + NAD+ -> H+ + NADH + uracil | cytosol | 1.3.1.1 | - | -
5,6-Dihydrouracil:NADP+ oxidoreductase (reversible) | H+ + NADPH + uracil -> 5,6-Dihydrouracil + NADP+ | cytosol | 1.3.1.2 | DPYD | -
5,6-Dihydrouracil:NADP+ oxidoreductase | 5,6-Dihydrouracil + NADP+ -> H+ + NADPH + uracil | cytosol | 1.3.1.2 | DPYD | -
5,6-Dihydrouracil amidohydrolase | 5,6-Dihydrouracil + H2O -> 3-ureidopropionate + H+ | cytosol | 3.5.2.2 | DPYSL2 or DPYS | -
3-ureidopropanoate amidohydrolase | 3-ureidopropionate + H+ + H2O -> beta-alanine + CO2 + NH3 | cytosol | 3.5.1.6 | UPB1 | -
ATP:uridine 5'-phosphotransferase | ATP + uridine -> ADP + H+ + UMP | cytosol | 2.7.1.48 | UCK1 or UCK2 or UCKL1 | -
GTP:uridine 5'-phosphotransferase | GTP + uridine -> GDP + H+ + UMP | cytosol | 2.7.1.48 | UCK1 or UCK2 or UCKL1 | -
deoxycytidine aminohydrolase | deoxycytidine + H2O -> deoxyuridine + NH3 | cytosol | 3.5.4.14 | AICDA or CDA | -
ATP:Sedoheptulose 7-phosphate 1-phosphotransferase | ATP + sedoheptulose-7-phosphate -> ADP + H+ + sedoheptulose-1,7-bisphosphate | cytosol | 2.7.1.11 | PFKP or PFKL or PFKM | -
MAR04841 | H+ + NADH + ribose -> NAD+ + ribitol | cytosol | 1.2.1.5 | ALDH3B1 or ALDH3A1 or ALDH3B2 or ALDH1A3 | -
(reversible) | NAD+ + ribitol -> H+ + NADH + ribose | cytosol | 1.2.1.5 | ALDH3B1 or ALDH3A1 or ALDH3B2 or ALDH1A3 | -
hydroxypyruvate carboxy-lyase (glycolaldehyde-forming) | H+ + hydroxypyruvate -> CO2 + glycolaldehyde | cytosol | - | - | -
D-Glycerate:NAD+ 2-oxidoreductase | H+ + hydroxypyruvate + NADH -> glycerate + NAD+ | cytosol | 1.1.1.79, 1.1.1.81 | GRHPR | -
S-Adenosyl-L-methionine:guanidinoacetate N-methyltransferase (reversible) | guanidinoacetate + SAM -> creatine + H+ + SAH | cytosol | 2.1.1.2 | GAMT | -
S-Adenosyl-L-methionine:guanidinoacetate N-methyltransferase | creatine + H+ + SAH -> guanidinoacetate + SAM | cytosol | 2.1.1.2 | GAMT | -
MAR04584 | ATP + creatine -> ADP + creatine-phosphate + H+ | cytosol | 2.7.3.2 | CKM or CKMT2 or CKB or CKMT1A or CKMT1B | -
(reversible) | ADP + creatine-phosphate + H+ -> ATP + creatine | cytosol | 2.7.3.2 | CKM or CKMT2 or CKB or CKMT1A or CKMT1B | -
MAR08431 | creatine-phosphate -> creatinine + Pi | cytosol | - | - | -
S-Adenosyl-L-methionine:phenylethanolamine N-methyltransferase | noradrenaline + SAM -> adrenaline + H+ + SAH | cytosol | 2.1.1.28 | PNMT | -
4-[(1R)-1-Hydroxy-2-(methylamino)ethyl]-1,2-benzenediol:oxygen oxidoreductase(deaminating)(flavin-containing) | adrenaline + H2O + O2 -> 3,4-dihydroxymandelaldehyde + H2O2 + methylamine | cytosol | 1.4.3.4 | MAOB or MAOA | -
3,4-Dihydroxymandelaldehyde:NAD+ oxidoreductase | 3,4-dihydroxymandelaldehyde + H2O + NAD+ -> 3,4-dihydroxymandelate + 2 H+ + NADH | cytosol | 1.2.1.5 | ALDH3B1 or ALDH3A1 or ALDH3B2 or ALDH1A3 | -
S-Adenosyl-L-methionine:catechol O-methyltransferase | 3,4-dihydroxymandelate + SAM -> H+ + SAH + vanillylmandelate | cytosol | 2.1.1.6 | COMT or LRRC51 | -
S-Adenosyl-L-methionine:catechol O-methyltransferase (reversible) | H+ + SAH + vanillylmandelate -> 3,4-dihydroxymandelate + SAM | cytosol | 2.1.1.6 | COMT or LRRC51 | -
3,4-Dihydroxymandelaldehyde:NADP+ oxidoreductase | 3,4-dihydroxymandelaldehyde + H2O + NADP+ -> 3,4-dihydroxymandelate + 2 H+ + NADPH | cytosol | 1.2.1.5 | ALDH3B1 or ALDH3A1 or ALDH3B2 or ALDH1A3 | -
3,4-dihydroxyphenylethyleneglycol:NAD+ oxidoreductase | 3,4-dihydroxymandelaldehyde + H+ + NADH -> 3,4-dihydroxyphenylethyleneglycol + NAD+ | cytosol | 1.1.1.1 | ADHFE1 or ADH6 or ADH1A or ADH7 or ADH1B or ADH5 or ADH4 or ADH1C | -
3,4-dihydroxyphenylethyleneglycol:NAD+ oxidoreductase (reversible) | 3,4-dihydroxyphenylethyleneglycol + NAD+ -> 3,4-dihydroxymandelaldehyde + H+ + NADH | cytosol | 1.1.1.1 | ADHFE1 or ADH6 or ADH1A or ADH7 or ADH1B or ADH5 or ADH4 or ADH1C | -
Methylamine Oxidase | H2O + methylamine + O2 -> formaldehyde + H2O2 + NH4+ | cytosol | 1.4.3.6 | AOC1 or AOC3 or AOC2 | -
methylamine:oxygen oxidoreductase (deaminating) (copper-containing) | H2O + methylamine + O2 -> formaldehyde + H+ + H2O2 + NH3 | cytosol | 1.4.3.6, 1.4.3.21, 1.4.3.22 | AOC1 or AOC3 or AOC2 | -
S-Adenosyl-L-methionine:catechol O-methyltransferase | adrenaline + SAM -> H+ + L-metanephrine + SAH | cytosol | 2.1.1.6 | COMT or LRRC51 | -
L-Metanephrine:oxygen oxidoreductase (deaminating) (flavin-containing) | H2O + L-metanephrine + O2 -> 3-methoxy-4-hydroxyphenylglycolaldehyde + H2O2 + methylamine | cytosol | 1.4.3.4 | MAOB or MAOA | -
3-Methoxy-4-hydroxyphenylglycolaldehyde:NAD+ oxidoreductase | 3-methoxy-4-hydroxyphenylglycolaldehyde + H2O + NAD+ -> 2 H+ + NADH + vanillylmandelate | cytosol | 1.2.1.5 | ALDH3B1 or ALDH3A1 or ALDH3B2 or ALDH1A3 | -
3-Methoxy-4-hydroxyphenylglycolaldehyde:NADP+ oxidoreductase | 3-methoxy-4-hydroxyphenylglycolaldehyde + H2O + NADP+ -> 2 H+ + NADPH + vanillylmandelate | cytosol | 1.2.1.5 | ALDH3B1 or ALDH3A1 or ALDH3B2 or ALDH1A3 | -
S-Adenosyl-L-methionine:catechol O-methyltransferase | noradrenaline + SAM -> H+ + normetanephrine + SAH | cytosol | 2.1.1.6 | COMT or LRRC51 | -
L-Normetanephrine:oxygen oxidoreductase (deaminating) (copper-containing) | H2O + normetanephrine + O2 -> 3-methoxy-4-hydroxyphenylglycolaldehyde + H+ + H2O2 + NH3 | cytosol | 1.4.3.4 | MAOB or MAOA | -
4-[(1R)-2-Amino-1-hydroxyethyl]-1,2-benzenediol:oxygen oxidoreductase(deaminating)(flavin-containing) | H2O + noradrenaline + O2 -> 3,4-dihydroxymandelaldehyde + H+ + H2O2 + NH3 | cytosol | 1.4.3.4 | MAOB or MAOA | -
MAR08094 | noradrenaline + PAPS -> H+ + norepinephrine sulfate + PAP | cytosol | - | SULT1A3 | -
(reversible) | dihydrolipoate + NAD+ -> H+ + lipoic acid + NADH | cytosol | 1.8.1.4 | DLD | -
MAR06397 | H+ + lipoic acid + NADH -> dihydrolipoate + NAD+ | cytosol | 1.8.1.4 | DLD | -
(reversible) | ATP + CoA + nonanoic acid -> AMP + nonanoyl-CoA + PPi | cytosol | 6.2.1.2 | ACSM3 or ACSM2B or ACSM1 or ACSM5 or ACSM2A or ACSM4 | -
MAR00177 | AMP + nonanoyl-CoA + PPi -> ATP + CoA + nonanoic acid | cytosol | 6.2.1.2 | ACSM3 or ACSM2B or ACSM1 or ACSM5 or ACSM2A or ACSM4 | -
(reversible) | melatonin radical -> hydroxide + melatonin | cytosol | - | - | -
melatonin:oxygen 2,3-dioxygenase (indole-decyclizing) | melatonin + O2 -> formyl-N-acetyl-5-methoxykynurenamine | cytosol | 1.13.11.52 | IDO1 or IDO2 | -
MAR08566 | H+ + melatonin + NADPH + O2 -> 6-hydroxymelatonin + H2O + NADP+ | cytosol | 1.14.14.1 | CYP1B1 or CYP1A1 or CYP1A2 or CYP2C19 | -
Hydrolysis of Tetradecadienoyl Coenzyme A to Cis-5, 8-Tetradecadienoic Acid | H2O + Tetradecadienoyl Coenzyme A -> CoA + H+ + Cia-5,8, Tetradecadienoic Acid | cytosol | 3.1.2.2 | - | -
trans-4-Hydroxy-L-proline:NAD+ 5-oxidoreductase | NAD+ + trans-4-hydroxy-L-proline -> 2 H+ + L-1-pyrroline-3-hydroxy-5-carboxylate + NADH | cytosol | 1.5.1.2 | PYCR3 or PYCR2 or PYCR1 | -
trans-4-Hydroxy-L-proline:NADP+ 5-oxidoreductase | NADP+ + trans-4-hydroxy-L-proline -> 2 H+ + L-1-pyrroline-3-hydroxy-5-carboxylate + NADPH | cytosol | 1.5.1.2 | PYCR3 or PYCR2 or PYCR1 | -
dihydrofolate:NAD+ oxidoreductase (reversible) | dihydrofolate + NAD+ -> folate + NADH | cytosol | 1.5.1.3 | DHFR2 or DHFR | -
dihydrofolate:NAD+ oxidoreductase | folate + NADH -> dihydrofolate + NAD+ | cytosol | 1.5.1.3 | DHFR2 or DHFR | -
dihydrofolate:NADP+ oxidoreductase (reversible) | dihydrofolate + NADP+ -> folate + NADPH | cytosol | 1.5.1.3 | DHFR2 or DHFR | -
dihydrofolate:NADP+ oxidoreductase | folate + NADPH -> dihydrofolate + NADP+ | cytosol | 1.5.1.3 | DHFR2 or DHFR | -
MAR20044 | hydroxymethylglutathione + NADP+ -> formylglutathione + H+ + NADPH | cytosol | 1.1.1.284 | ADH5 | -
MAR20045 | hydroxymethylglutathione + NAD+ -> formylglutathione + H+ + NADH | cytosol | 1.1.1.284 | ADH5 | -
p-Cumic alcohol:NADP+ oxidoreductase | betaine_aldehyde + H2O + NADP+ -> betaine + 2 H+ + NADPH | cytosol | 1.2.1.8 | ALDH7A1 | -
MAR00955 | arachidonate + FADH2 + O2 -> 14,15-EET + FAD + H2O | cytosol | 1.14.14.1 | CYP3A43 or CYP2D6 or CYP3A5 or CYP2C18 or CYP2E1 or CYP2J2 or CYP19A1 or CYP1B1 or CYP2C9 or CYP2C8 or CYP1A1 or CYP1A2 or CYP4B1 or CYP2U1 or CYP3A4 or CYP3A7 or CYP2C19 or CYP2S1 or CYP4F11 or CYP4Z1 or CYP4F12 or CYP4X1 or CYP4F8 or CYP2B6 or CYP2F1 or CYP2A13 or CYP2A7 or CYP2A6 | -
Arachidonate:oxygen 5-oxidoreductase | arachidonate + O2 -> 5(S)-HPETE | cytosol | 1.13.11.34 | ALOX5 | -
arachidonate:oxygen 5-oxidoreductase | 5(S)-HPETE -> H2O + leukotriene A4 | cytosol | 1.13.11.34 | ALOX5 | -
arachidonate:oxygen 15-oxidoreductase | arachidonate + O2 -> 15(S)-HPETE | cytosol | 1.13.11.33 | ALOX15 or ALOX15B | -
MAR00995 | arachidonate + H+ + NADPH + O2 -> 15(R)-HETE + H2O + NADP+ | cytosol | 1.14.99.1 | PTGS2 or PTGS1 | -
MAR00998 | 15(R)-HETE + O2 -> (5S,6S)-epoxy-(15R)-hydroxy-ETE + H2O | cytosol | 1.13.11.34 | ALOX5 | -
MAR01002 | (5S,6S)-epoxy-(15R)-hydroxy-ETE + H2O -> 15-epi-lipoxin A4 | cytosol | 3.3.2.9, 3.3.2.10 | EPHX2 or EPHX1 | -
(reversible) | 15-epi-lipoxin A4 -> (5S,6S)-epoxy-(15R)-hydroxy-ETE + H2O | cytosol | 3.3.2.9, 3.3.2.10 | EPHX2 or EPHX1 | -
MAR01006 | (5S,6S)-epoxy-(15R)-hydroxy-ETE + H2O -> 15-epi-lipoxin B4 | cytosol | 3.3.2.9, 3.3.2.10 | EPHX2 or EPHX1 | -
(reversible) | 15-epi-lipoxin B4 -> (5S,6S)-epoxy-(15R)-hydroxy-ETE + H2O | cytosol | 3.3.2.9, 3.3.2.10 | EPHX2 or EPHX1 | -
arachidonate:oxygen 12-oxidoreductase | arachidonate + O2 -> 12(S)-HPETE | cytosol | 1.13.11.31 | ALOX12 | -
12-HPETE hydroxymutase | 12(S)-HPETE -> hepoxilin B3 | cytosol | 5.4.4.- | - | -
12-HPETE hydroxymutase (reversible) | hepoxilin B3 -> 12(S)-HPETE | cytosol | 5.4.4.- | - | -
12-HPETE hydroxymutase | 12(S)-HPETE -> hepoxilin A3 | cytosol | 1.11.1.9 | GPX7 or PRDX6 or GPX8 or GPX4 or GPX2 or GPX6 or GPX3 or GPX5 or GPX1 | -
12-HPETE hydroxymutase (reversible) | hepoxilin A3 -> 12(S)-HPETE | cytosol | 1.11.1.9 | GPX7 or PRDX6 or GPX8 or GPX4 or GPX2 or GPX6 or GPX3 or GPX5 or GPX1 | -
MAR01055 | H2O + hepoxilin A3 -> trioxilin A3 | cytosol | 3.3.2.9, 3.3.2.10 | EPHX2 or EPHX1 | -
(reversible) | trioxilin A3 -> H2O + hepoxilin A3 | cytosol | 3.3.2.9, 3.3.2.10 | EPHX2 or EPHX1 | -
MAR01059 | H+ + hepoxilin A3 + NADPH + O2 -> 20-OH-hepoxilin A3 + H2O + NADP+ | cytosol | 1.14.13.30 | CYP4F11 or CYP4F22 or CYP4F2 or CYP4F8 or CYP4F3 | -
Hepoxilin B3 hydrolase | H2O + hepoxilin B3 -> trioxilin B3 | cytosol | - | - | -
Hepoxilin B3 hydrolase (reversible) | trioxilin B3 -> H2O + hepoxilin B3 | cytosol | - | - | -
Arachidonate:oxygen 8-oxidoreductase | arachidonate + O2 -> 8(S)-HPETE | cytosol | 1.13.11.31 | ALOX12 | -
Arachidonate: oxygen 11-oxidoreductase | arachidonate + O2 -> (11R)-HPETE | cytosol | 1.13.11.31 | ALOX12 | -
MAR01364 | arachidonate + O2- -> 12-peroxy-(5Z,8Z,10E,14Z)-eicosatetraenoate + H+ | cytosol | - | - | -
MAR03880 | 3 arachidonate + 5 H+ + 5 O2- -> 3 12-peroxy-(5Z,8Z,10E,14Z)-eicosatetraenoate + 4 H2O | cytosol | - | - | -
Arachidonate: oxygen 12-oxidoreductase | arachidonate + O2 -> 12(R)-HPETE | cytosol | 1.13.11.- | ALOX12B | -
MAR08557 | arachidonate + H+ + NADPH + 2 O2 -> H2O + NADP+ + prostaglandin H2 | cytosol | 1.14.99.1 | PTGS2 or PTGS1 | -
(reversible) | prostaglandin H2 -> 12(S)-HHT + H+ + malonic-dialdehyde | cytosol | 5.3.99.5 | TBXAS1 | -
MAR01339 | 12(S)-HHT + H+ + malonic-dialdehyde -> prostaglandin H2 | cytosol | 5.3.99.5 | TBXAS1 | -
Propionyladenylate:CoA propionyltransferase | AMP + H+ + propanoyl-CoA -> CoA + propinol adenylate | cytosol | 6.2.1.17, 6.2.1.1 | ACSS3 or ACSS2 or ACSS1 | -
Propionyladenylate:CoA propionyltransferase (reversible) | CoA + propinol adenylate -> AMP + H+ + propanoyl-CoA | cytosol | 6.2.1.17, 6.2.1.1 | ACSS3 or ACSS2 or ACSS1 | -
ATP:propanoate adenylyltransferase | ATP + H+ + propanoate -> PPi + propinol adenylate | cytosol | 6.2.1.1, 6.2.1.17 | ACSS3 or ACSS2 or ACSS1 | -
Acetate Coenzyme A Ligase (ADP-Forming) | ATP + CoA + propanoate -> ADP + Pi + propanoyl-CoA | cytosol | 6.2.1.13 | ACSS2 | -
deamido-NAD+:ammonia ligase (AMP-forming) | ATP + deamido-NAD + NH3 -> AMP + NAD+ + PPi | cytosol | 6.3.5.1 | NADSYN1 | -
Nicotinate D-ribonucleoside:orthophosphate ribosyltransferase | nicotinate D-ribonucleoside + Pi -> H+ + nicotinate + ribose-1-phosphate | cytosol | 2.4.2.1 | PNP | -
MAR01395 | H2O + prostaglandin A1 -> prostaglandin E1 | cytosol | 4.2.1.- | RPP14 or SCARF2 | -
MAR01394 | prostaglandin E1 -> prostaglandin H1 | cytosol | 5.3.99.3 | PTGES3 or PTGES2 or PTGES | -
(reversible) | prostaglandin H1 -> prostaglandin E1 | cytosol | 5.3.99.3 | PTGES3 or PTGES2 or PTGES | -
(reversible) | prostaglandin E1 -> H2O + prostaglandin A1 | cytosol | 4.2.1.- | RPP14 or SCARF2 | -
MAR01401 | prostaglandin A1 -> prostaglandin C1 | cytosol | 5.3.3.9 | - | -
(reversible) | prostaglandin C1 -> prostaglandin A1 | cytosol | 5.3.3.9 | - | -
(reversible) | prostaglandin C1 -> prostaglandin B1 | cytosol | 5.3.3.9 | - | -
MAR01402 | prostaglandin B1 -> prostaglandin C1 | cytosol | 5.3.3.9 | - | -
(13E)-(15S)-11alpha,15-dihydroxy-9-oxoprost-13-enoate:NADP+ 15-oxidoreductase (reversible) | NADP+ + prostaglandin E1 -> (13E)-11alpha-hydroxy-9,15-dioxoprost-13-enoate + H+ + NADPH | cytosol | - | DHRS4 or CBR1 or CBR3 | -
(13E)-(15S)-11alpha,15-dihydroxy-9-oxoprost-13-enoate:NADP+ 15-oxidoreductase | (13E)-11alpha-hydroxy-9,15-dioxoprost-13-enoate + H+ + NADPH -> NADP+ + prostaglandin E1 | cytosol | - | DHRS4 or CBR1 or CBR3 | -
MAR01387 | H+ + NADPH + S-(9-deoxy-delta12-PGD2)-glutathione -> NADP+ + S-(11-hydroxy-9-deoxy-delta12-PGD2)-glutathione | cytosol | 1.1.1.188 | AKR1C3 | -
(reversible) | NADP+ + S-(11-hydroxy-9-deoxy-delta12-PGD2)-glutathione -> H+ + NADPH + S-(9-deoxy-delta12-PGD2)-glutathione | cytosol | 1.1.1.188 | AKR1C3 | -
(reversible) | 15-dehydro-prostaglandin D2 + 2 H+ -> 13,14-dihydro-15-keto-PGD2 | cytosol | - | - | -
MAR01337 | 13,14-dihydro-15-keto-PGD2 -> 15-dehydro-prostaglandin D2 + 2 H+ | cytosol | - | - | -
MAR01326 | NADP+ + prostaglandin F2alpha -> H+ + NADPH + prostaglandin H2 | cytosol | 1.1.1.188 | AKR1C3 | -
(5Z,13E)-(15S)-9alpha,11alpha,15-trihydroxyprosta-5,13-dienoate:NADP+ 9-oxidoreductase | NADP+ + prostaglandin F2alpha -> H+ + NADPH + prostaglandin E2 | cytosol | 1.1.1.184, 1.1.1.189 | DHRS4 or CBR1 or CBR3 or AKR1C3 | -
(5Z,13E)-(15S)-9alpha,11alpha,15-Trihydroxyprosta-5,13-dienoate:NAD+ 15-oxidoreductase (reversible) | NAD+ + prostaglandin F2alpha -> 15-keto-prostaglandin F2alpha + H+ + NADH | cytosol | - | - | -
(5Z,13E)-(15S)-9alpha,11alpha,15-Trihydroxyprosta-5,13-dienoate:NAD+ 15-oxidoreductase | 15-keto-prostaglandin F2alpha + H+ + NADH -> NAD+ + prostaglandin F2alpha | cytosol | - | - | -
(5Z,13E)-(15S)-9alpha,11alpha,15-trihydroxyprosta-5,13-dienoate:NADP+ 11-oxidoreductase (reversible) | NADP+ + prostaglandin F2alpha -> H+ + NADPH + prostaglandin D2 | cytosol | 1.1.1.188 | AKR1C3 | -
Formation of 15-Keto-Prostaglandin F2A | NAD+ + prostaglandin F2alpha -> 15-Keto-Prostaglandin + H+ + NADH | cytosol | 1.1.1.141, 1.1.1.196 | HPGD | -
Formation of 15-Keto-Prostaglandin F2A (reversible) | 15-Keto-Prostaglandin + H+ + NADH -> NAD+ + prostaglandin F2alpha | cytosol | 1.1.1.141, 1.1.1.196 | HPGD | -
Formation of Prostaglandin I2 (reversible) | 15-Keto-Prostaglandin -> prostaglandin I2 | cytosol | - | - | -
(reversible) | H2O + prostaglandin I2 -> 6-oxo-prostaglandin F1alpha | cytosol | - | - | -
MAR01318 | 6-oxo-prostaglandin F1alpha -> H2O + prostaglandin I2 | cytosol | - | - | -
Formation of Prostaglandin I2 | prostaglandin I2 -> 15-Keto-Prostaglandin | cytosol | - | - | -
(reversible) | 6-oxo-prostaglandin F1alpha + NAD+ -> 6-oxo-prostaglandin E1 + H+ + NADH | cytosol | - | - | -
MAR01319 | 6-oxo-prostaglandin E1 + H+ + NADH -> 6-oxo-prostaglandin F1alpha + NAD+ | cytosol | - | - | -
MAR01320 | 6-oxo-prostaglandin F1alpha + 2 H+ + 2 NADH -> H2O + 2 NAD+ + prostaglandin F1alpha | cytosol | - | - | -
(reversible) | H2O + 2 NAD+ + prostaglandin F1alpha -> 6-oxo-prostaglandin F1alpha + 2 H+ + 2 NADH | cytosol | - | - | -
MAR01382 | H+ + NADPH + S-(9-deoxy-delta9,12-PGD2)-glutathione -> NADP+ + S-(11-OH-9-deoxy-delta9,12-PGD2)-glutathione | cytosol | 1.1.1.188 | AKR1C3 | -
(reversible) | NADP+ + S-(11-OH-9-deoxy-delta9,12-PGD2)-glutathione -> H+ + NADPH + S-(9-deoxy-delta9,12-PGD2)-glutathione | cytosol | 1.1.1.188 | AKR1C3 | -
gamma-L-glutamyl-L-cysteine gamma-glutamyl cyclotransferase (5-oxoproline-forming) | gamma-glutamyl-cysteine -> 5-oxoproline + cysteine | cytosol | 2.3.2.4 | GGCT or GGACT | -
5-oxo-L-proline amidohydrolase (ATP-hydrolysing) | 5-oxoproline + ATP + 2 H2O -> ADP + glutamate + H+ + Pi | cytosol | 3.5.2.9 | OPLAH | -
MAR04250 | 2-amino-3-carboxymuconate semialdehyde -> H+ + H2O + quinolinate | cytosol | - | - | -
MAR08091 | 3-hydroxy-L-kynurenine + H+ -> 3-hydroxykynurenamine + CO2 | cytosol | 4.1.1.28 | DDC | -
3-Hydroxykynurenamine:oxygen oxidoreductase(deaminating)(flavin-containing) | 3-hydroxykynurenamine + O2 -> 4,8-dihydroxyquinoline + H+ + H2O2 + NH3 | cytosol | 1.4.3.4 | MAOB or MAOA | -
Formation of Alanylalanine | ATP + 2 D-alanine -> ADP + H+ + Pi + D-alanyl-D-alanine | cytosol | 6.3.2.4 | - | -
hydrogen selenide:NADP+ oxidoreductase (reversible) | 3 H2O + 3 NADP+ + selenide -> 4 H+ + 3 NADPH + selenite | cytosol | 1.8.1.9 | TXNRD2 or TXNRD3 or TXNRD1 | -
hydrogen selenide:NADP+ oxidoreductase | 4 H+ + 3 NADPH + selenite -> 3 H2O + 3 NADP+ + selenide | cytosol | 1.8.1.9 | TXNRD2 or TXNRD3 or TXNRD1 | -
pyridoxine-5'-phosphate phosphohydrolase | H2O + pyridoxine-phosphate -> Pi + pyridoxine | cytosol | 3.1.3.74 | PHOSPHO2 or PDXP | -
pyridoxine:oxygen oxidoreductase (deaminating) (reversible) | O2 + pyridoxine -> H2O2 + pyridoxal | cytosol | 1.1.3.12, 1.4.3.5 | PNPO | -
pyridoxal:oxygen 4-oxidoreductase | H2O + O2 + pyridoxal -> 4-pyridoxate + H2O2 | cytosol | 1.2.3.1 | AOX1 | -
S-Adenosyl-L-methionine:thiol S-methyltransferase (reversible) | SAM + selenocysteine -> H+ + SAH + se-methyl-L-selenocysteine | cytosol | 2.1.1.9 | - | -
S-Adenosyl-L-methionine:thiol S-methyltransferase | H+ + SAH + se-methyl-L-selenocysteine -> SAM + selenocysteine | cytosol | 2.1.1.9 | - | -
Se-methyl-L-selenocysteine methaneselenol-lyase (deaminating | H2O + se-methyl-L-selenocysteine -> H+ + methaneselenol + NH3 + pyruvate | cytosol | 4.4.1.16 | SCLY | -
5,6-dihydrothymine:NAD+ oxidoreductase | H+ + NADH + thymine -> dihydrothymine + NAD+ | cytosol | 1.3.1.2 | DPYD | -
(R)-5,6-dihydrothymine amidohydrolase | dihydrothymine + H2O -> 3-ureidoisobutyrate + H+ | cytosol | 3.5.2.2 | DPYS | -
Beta-Ureidopropionase (D-3-Amino-Isobutanoate Forming) | 3-ureidoisobutyrate + 2 H+ + H2O -> CO2 + D-3-amino-isobutanoate + NH4+ | cytosol | 3.5.1.6 | UPB1 | -
(R)-3-ureidoisobutyrate amidohydrolase | 3-ureidoisobutyrate + H+ + H2O -> CO2 + D-3-amino-isobutanoate + NH3 | cytosol | 3.5.1.6 | UPB1 | -
5,6-Dihydrothymine:NADP+ oxidoreductase | H+ + NADPH + thymine -> dihydrothymine + NADP+ | cytosol | 1.3.1.2 | DPYD | -
Deoxyadenosine:orthophosphate ribosyltransferase (reversible) | deoxyadenosine + Pi -> 2-deoxy-D-ribose-1-phosphate + adenine | cytosol | 2.4.2.1, 2.4.2.4 | PNP | -
5-methylthio-5-deoxy-D-ribose-1-phosphate ketol-isomerase | methylthioribose-1p -> S-methyl-5-thio-D-ribulose-1-phosphate | cytosol | 5.3.1.23 | MRI1 | -
S-methyl-5-thio-D-ribulose-1-phosphate hydro-lyase | S-methyl-5-thio-D-ribulose-1-phosphate -> 2,3-diketo-5-methylthiopentyl-1-phosphate + H2O | cytosol | 4.2.1.109 | APIP | -
2, 3-Diketo-5-Methylthio-1-Phosphopentane Degradation Reaction | 2,3-diketo-5-methylthiopentyl-1-phosphate + H2O + O2 -> 4-methylthio-2-oxobutanoic acid + formate + 2 H+ + Pi | cytosol | - | - | -
Acireductone Synthase | 2,3-diketo-5-methylthiopentyl-1-phosphate + H2O -> 1,2-dihydroxy-5-(methylthio)pent-1-en-3-one + Pi | cytosol | 3.1.3.77 | ENOPH1 | -
Acireductone Dixoygenase 1 | 1,2-dihydroxy-5-(methylthio)pent-1-en-3-one + O2 -> 4-methylthio-2-oxobutanoic acid + formate + 2 H+ | cytosol | 1.13.11.54 | ADI1 | -
Putrescine:oxygen oxidoreductase (deaminating) | H2O + O2 + putrescine -> 4-aminobutanal + H+ + H2O2 + NH3 | cytosol | 1.4.3.22 | AOC1 or AOC2 | -
3-sulfino-L-alanine carboxy-lyase | 3-sulfinoalanine + 2 H+ -> CO2 + hypotaurine | cytosol | 4.1.1.15, 4.1.1.29 | GAD1 or GAD2 or CSAD | -
MAR08063 | 2 3-sulfinoalanine + 2 H+ + O2 -> 2 L-cysteate | cytosol | - | - | -
O-phospho-L-serine phosphohydrolase | 3-phosphoserine + H2O -> Pi + serine | cytosol | 3.1.3.3 | VPS29 or PSPH | -
citrate hydroxymutase (reversible) | isocitrate -> citrate | cytosol | 4.2.1.3 | ACO1 | -
acetyl-CoA:oxaloacetate C-acetyltransferase [(pro-S)-carboxymethyl-forming, ADP-phosphorylating] | ATP + citrate + CoA -> acetyl-CoA + ADP + OAA + Pi | cytosol | 2.3.3.8 | ACLY | -
citrate hydroxymutase | citrate -> isocitrate | cytosol | 4.2.1.3 | ACO1 | -
Citrate Lyase | citrate -> acetate + OAA | cytosol | 4.1.3.6 | CLYBL | -
(reversible) | 12-oxo-c-LTB3 + H+ + NADPH -> 10,11-dihydro-12R-hydroxy-LTC4 + NADP+ | cytosol | 1.1.1.184 | DHRS4 or CBR1 or CBR3 | -
MAR01123 | 10,11-dihydro-12R-hydroxy-LTC4 + NADP+ -> 12-oxo-c-LTB3 + H+ + NADPH | cytosol | 1.1.1.184 | DHRS4 or CBR1 or CBR3 | -
MAR00969 | 5(S)-HETE + H+ + NADPH + O2 -> 20-hydroxy-5S-HETE + H2O + NADP+ | cytosol | 1.14.13.30 | CYP4F11 or CYP4F22 or CYP4F2 or CYP4F8 or CYP4F3 | -
MAR00971 | 5(S)-HETE + 2 H+ + O2 -> 5,15-DiHETE + H2O | cytosol | 1.13.11.34 | ALOX5 | -
MAR00973 | 5(S)-HETE + NADP+ -> 5-oxo-ETE + H+ + NADPH | cytosol | 1.1.1.184 | DHRS4 or CBR1 or CBR3 | -
(reversible) | 5-oxo-ETE + H+ + NADPH -> 5(S)-HETE + NADP+ | cytosol | 1.1.1.184 | DHRS4 or CBR1 or CBR3 | -
MAR00976 | 5-oxo-ETE + 2 H+ + O2 -> 5-oxo-12-HETE + H2O | cytosol | 1.13.11.31 | ALOX12 | -
Arachidonate 12-Lipoxygenase | 2 5-oxo-ETE + O2 -> 2 5-oxo-12-HETE | cytosol | 1.13.11.31 | ALOX12 | -
3'-phosphoadenylyl-sulfate:cholesterol sulfotransferase | cholesterol + PAPS -> cholesterol-sulfate + H+ + PAP | cytosol | 2.8.2.2 | SULT2B1 or SULT1A3 | -
Cholesterol-sulfate sulfohydrolase | cholesterol-sulfate + H2O -> cholesterol + H+ + sulfate | cytosol | 3.1.6.2 | STS | -
cholesterol,NADPH-hemoprotein reductase:oxygen oxidoreductase (24-hydroxylating) | cholesterol + H+ + NADPH + O2 -> 24-hydroxycholesterol + H2O + NADP+ | cytosol | 1.14.13.98 | CYP46A1 | -
MAR01737 | 24-hydroxycholesterol + H+ + NADPH + O2 -> cholest-5-ene-3beta,7alpha,24(S)-triol + H2O + NADP+ | cytosol | 1.14.13.99 | CYP39A1 | -
MAR01738 | cholest-5-ene-3beta,7alpha,24(S)-triol + NAD+ -> 4-cholesten-7alpha,24(S)-diol-3-one + H+ + NADH | cytosol | 1.1.1.181 | HSD3B7 | -
MAR01739 | 4-cholesten-7alpha,24(S)-diol-3-one + H+ + NADPH + O2 -> 4-cholesten-7alpha,12alpha,24(S)-triol-3-one + H2O + NADP+ | cytosol | 1.14.13.95 | CYP8B1 | -
MAR01740 | 4-cholesten-7alpha,12alpha,24(S)-triol-3-one + H+ + NADPH -> 5beta-cholestan-7alpha,12alpha,24(S)-triol-3-one + NADP+ | cytosol | 1.3.1.3 | AKR1D1 | -
MAR01742 | 5beta-cholestan-7alpha,12alpha,24(S)-triol-3-one + H+ + NADPH -> 5beta-cholestan-3alpha,7alpha,12alpha,24(S)-tetrol + NADP+ | cytosol | 1.1.1.50 | AKR1C4 | -
MAR01741 | 4-cholesten-7alpha,24(S)-diol-3-one + H+ + NADPH -> 5beta-cholestan-7alpha,24(S)-diol-3-one + NADP+ | cytosol | 1.3.1.3 | AKR1D1 | -
MAR01743 | 5beta-cholestan-7alpha,24(S)-diol-3-one + H+ + NADPH -> 5beta-cholestan-3alpha,7alpha,24(S)-triol + NADP+ | cytosol | 1.1.1.50 | AKR1C4 | -
cholesterol 26-hydroxylase | cholesterol + H+ + NADPH + O2 -> 26-hydroxycholesterol + H2O + NADP+ | cytosol | 1.14.99.38 | CH25H | -
cholest-5-ene-3beta,26-diol,[NADPH---hemoprotein reductase]:oxygen oxidoreductase (7alpha-hydroxylating) | 26-hydroxycholesterol + H+ + NADPH + O2 -> cholest-5-ene-3beta,7alpha,27-triol + H2O + NADP+ | cytosol | 1.14.13.- | CYP2E1 or CYP27A1 | -
MAR01766 | cholest-5-ene-3beta,7alpha,27-triol + NAD+ -> 4-cholesten-7alpha,27-diol-3-one + H+ + NADH | cytosol | 1.1.1.181 | HSD3B7 | -
MAR01767 | 4-cholesten-7alpha,27-diol-3-one + H+ + NADPH + O2 -> 4-cholesten-7alpha,12alpha,27-triol-3-one + H2O + NADP+ | cytosol | 1.14.13.95 | CYP8B1 | -
MAR01768 | 4-cholesten-7alpha,12alpha,27-triol-3-one + H+ + NADPH -> 5beta-cholestan-7alpha,12alpha,27-triol-3-one + NADP+ | cytosol | 1.3.1.3 | AKR1D1 | -
MAR01770 | 5beta-cholestan-7alpha,12alpha,27-triol-3-one + H+ + NADPH -> 5beta-cholestane-3alpha,7alpha,12alpha,26-tetrol + NADP+ | cytosol | 1.1.1.50 | AKR1C4 | -
MAR01608 | 5beta-cholestane-3alpha,7alpha,12alpha,26-tetrol + NAD+ -> 3alpha,7alpha,12alpha-trihydroxy-5beta-cholestan-26-al + H+ + NADH | cytosol | 1.14.13.15 | CYP27A1 | -
3alpha,7alpha,12alpha-Trihydroxy-5beta-cholestan-26-al:NAD+ 26-oxidoreductase | 3alpha,7alpha,12alpha-trihydroxy-5beta-cholestan-26-al + H2O + NAD+ -> 3alpha,7alpha,12alpha-trihydroxy-5beta-cholestanate + 2 H+ + NADH | cytosol | 1.14.13.15 | CYP27A1 | -
3alpha,7alpha,12alpha-trihydroxy-5beta-cholestanoate:CoA ligase (AMP-forming) | 3alpha,7alpha,12alpha-trihydroxy-5beta-cholestanate + ATP + CoA -> 25(R)THCA-CoA + AMP + PPi | cytosol | 6.2.1.7 | SLC27A5 or SLC27A2 | -
(reversible) | 3alpha,7alpha,12alpha-trihydroxy-5beta-cholestanate + 2 H+ + NADPH -> 3alpha,7alpha,12alpha-trihydroxy-5beta-cholestan-27-al + H2O + NADP+ | cytosol | - | - | -
MAR03210 | 3alpha,7alpha,12alpha-trihydroxy-5beta-cholestan-27-al + H2O + NADP+ -> 3alpha,7alpha,12alpha-trihydroxy-5beta-cholestanate + 2 H+ + NADPH | cytosol | - | - | -
Aldehyde Dehydrogenase (NAD+) | 3alpha,7alpha,12alpha-trihydroxy-5beta-cholestanate + 2 H+ + NADH -> 3alpha,7alpha,12alpha-trihydroxy-5beta-cholestan-27-al + H2O + NAD+ | cytosol | 1.2.1.3 | ALDH3A1 or ALDH9A1 | -
(reversible) | 3alpha,7alpha,12alpha-trihydroxy-5beta-cholestan-27-al + H2O -> 5beta-cholestane-3alpha,7alpha,12alpha,27,27-pentaol | cytosol | - | - | -
MAR03774 | 5beta-cholestane-3alpha,7alpha,12alpha,27,27-pentaol -> 3alpha,7alpha,12alpha-trihydroxy-5beta-cholestan-27-al + H2O | cytosol | - | - | -
Aldehyde Dehydrogenase (NAD+) (reversible) | 3alpha,7alpha,12alpha-trihydroxy-5beta-cholestan-27-al + H2O + NAD+ -> 3alpha,7alpha,12alpha-trihydroxy-5beta-cholestanate + 2 H+ + NADH | cytosol | 1.2.1.3 | ALDH3A1 or ALDH9A1 | -
MAR01803 | 3alpha,7alpha,12alpha-trihydroxy-5beta-cholestan-26-al + H+ + NADH -> 5beta-cholestane-3alpha,7alpha,12alpha,27-tetraol + NAD+ | cytosol | 1.14.13.15 | CYP27A1 | -
(reversible) | 5beta-cholestane-3alpha,7alpha,12alpha,27-tetraol + NAD+ -> 3alpha,7alpha,12alpha-trihydroxy-5beta-cholestan-26-al + H+ + NADH | cytosol | 1.14.13.15 | CYP27A1 | -
MAR01804 | 5beta-cholestane-3alpha,7alpha,12alpha,27-tetraol + H+ + NADPH + O2 -> 5beta-cholestane-3alpha,7alpha,12alpha,27,27-pentaol + H2O + NADP+ | cytosol | 1.14.13.- | CYP2E1 or CYP27A1 | -
MAR03766 | 5beta-cholestane-3alpha,7alpha,12alpha,26-tetrol + H+ + NADPH + O2 -> 5beta-cholestane-3alpha,7alpha,12alpha,27,27-pentaol + H2O + NADP+ | cytosol | - | - | -
MAR01769 | 4-cholesten-7alpha,27-diol-3-one + H+ + NADPH -> 5beta-cholestan-7alpha,27-diol-3-one + NADP+ | cytosol | 1.3.1.3 | AKR1D1 | -
MAR01771 | 5beta-cholestan-7alpha,27-diol-3-one + H+ + NADPH -> 5beta-cholestane-3alpha,7alpha,26-triol + NADP+ | cytosol | 1.1.1.50 | AKR1C4 | -
(reversible) | 5beta-cholestane-3alpha,7alpha,26-triol + NAD+ -> 3alpha,7alpha-dihydroxy-5beta-cholestan-26-al + H+ + NADH | cytosol | 1.1.1.1 | ADHFE1 or ADH6 or ADH1A or ADH7 or ADH1B or ADH5 or ADH4 or ADH1C | -
MAR01684 | 3alpha,7alpha-dihydroxy-5beta-cholestan-26-al + H+ + NADH -> 5beta-cholestane-3alpha,7alpha,26-triol + NAD+ | cytosol | 1.1.1.1 | ADHFE1 or ADH6 or ADH1A or ADH7 or ADH1B or ADH5 or ADH4 or ADH1C | -
3alpha,7alpha-Dihydroxy-5beta-cholestan-26-al:NAD+ oxidoreductase | 3alpha,7alpha-dihydroxy-5beta-cholestan-26-al + H2O + NAD+ -> 3alpha,7alpha-dihydroxy-5beta-cholestanate + 2 H+ + NADH | cytosol | 1.2.1.3 | ALDH3A2 or ALDH2 or ALDH1B1 or ALDH9A1 or ALDH7A1 | -
3alpha,7alpha-Dihydroxy-5beta-cholestan-26-al:NAD+ oxidoreductase (reversible) | 3alpha,7alpha-dihydroxy-5beta-cholestanate + 2 H+ + NADH -> 3alpha,7alpha-dihydroxy-5beta-cholestan-26-al + H2O + NAD+ | cytosol | 1.2.1.3 | ALDH3A2 or ALDH2 or ALDH1B1 or ALDH9A1 or ALDH7A1 | -
(reversible) | 3alpha,7alpha-dihydroxy-5beta-cholestan-26-al + H+ + NADH -> 5beta-cholestane-3alpha,7alpha,27-triol + NAD+ | cytosol | 1.5.3.11 | - | -
MAR02883 | 5beta-cholestane-3alpha,7alpha,27-triol + NAD+ -> 3alpha,7alpha-dihydroxy-5beta-cholestan-26-al + H+ + NADH | cytosol | 1.5.3.11 | - | -
MAR02889 | 3alpha,7alpha-dihydroxy-5beta-cholestan-26-al + H2O + NADP+ -> 3alpha,7alpha-dihydroxy-5beta-cholestanate + 2 H+ + NADPH | cytosol | 5.3.3.8 | - | -
3alpha,7alpha-dihydroxy-5beta-cholestanate:CoA ligase (AMP-forming) | 3alpha,7alpha-dihydroxy-5beta-cholestanate + ATP + CoA -> 25(R)DHCA-CoA + AMP + PPi | cytosol | 6.2.1.28, 6.2.1.7 | SLC27A5 or SLC27A2 | -
Propionyl Coenzyme A C2-Trimethyltridecanoyltransferase | 25(R)DHCA-CoA + CoA + O2 -> chenodeoxycholoyl-CoA + H2O + propanoyl-CoA | cytosol | 2.3.1.154 | - | -
(reversible) | 3alpha,7alpha-dihydroxy-5beta-cholestanate + 2 H+ + NADPH -> 3alpha,7alpha-dihydroxy-5beta-cholestan-26-al + H2O + NADP+ | cytosol | 5.3.3.8 | - | -
3'-phosphoadenylyl-sulfate:pregnenolone sulfotransferase | PAPS + pregnenolone -> H+ + PAP + pregnenolone sulfate | cytosol | 2.8.2.2 | SULT2B1 | -
Pregnenolone-sulfate sulfohydrolase | H2O + pregnenolone sulfate -> H+ + pregnenolone + sulfate | cytosol | 3.1.6.2 | STS | -
Formation of 21-hydroxypregnenolone | H+ + NADPH + O2 + pregnenolone -> 21-hydroxypregnenolone + H2O + NADP+ | cytosol | 1.14.99.10 | CYP21A2 | -
Formation of 11-deoxycorticosterone | 21-hydroxypregnenolone + NAD+ -> 11-deoxycorticosterone + H+ + NADH | cytosol | 1.1.1.145, 5.3.3.1 | HSD3B1 or HSD3B2 | -
MAR01944 | H+ + NADPH + O2 + pregnenolone -> 17alpha-hydroxypregnenolone + H2O + NADP+ | cytosol | 1.14.99.9 | CYP17A1 | -
17alpha-hydroxypregnenolone,NADPH-hemoprotein reductase:oxygen oxidoreductase (21-hydroxylating) | 17alpha-hydroxypregnenolone + H+ + NADPH + O2 -> 17alpha,21-dihydroxypregnenolone + H2O + NADP+ | cytosol | 1.14.99.10 | CYP21A2 | -
11-Deoxycortisol delta5-delat4-isomerase | 17alpha,21-dihydroxypregnenolone + NAD+ -> 11-deoxycortisol + H+ + NADH | cytosol | 1.1.1.145, 5.3.3.1 | HSD3B1 or HSD3B2 | -
MAR01958 | 17alpha-hydroxypregnenolone + 2 H+ + 2 NADPH + O2 -> acetaldehyde + dehydroepiandrosterone + 2 H2O + 2 NADP+ | cytosol | 4.1.2.30 | CYP17A1 | -
dehydroepiandrosterone:NAD+ oxidoreductase | dehydroepiandrosterone + NAD+ -> 5-androstene-3,17-dione + H+ + NADH | cytosol | 1.1.1.145 | HSD3B1 or HSD3B2 | -
MAR01970 | 5-androstene-3,17-dione + H+ + NAD+ -> 4-androstene-3,17-dione + NADH | cytosol | 5.3.3.1 | HSD3B1 or HSD3B2 | -
testosterone:NADP+ 17-oxidoreductase | 4-androstene-3,17-dione + H+ + NADPH -> NADP+ + testosterone | cytosol | 1.1.1.62, 1.1.1.64 | HSD17B6 or HSD17B2 or HSD17B1 or HSD17B3 or HSD17B7 or HSD17B12 or AKR1C3 or HSD17B11 or HSD17B8 | -
dihydrotestosterone:NADP+ delta4-oxidoreductase | H+ + NADPH + testosterone -> 5-alpha-dihydrotestosterone + NADP+ | cytosol | 1.3.1.22 | SRD5A3 or SRD5A1 or SRD5A2 | -
MAR02029 | 2 H+ + O2 + testosterone -> 19-hydroxytestosterone + H2O | cytosol | 1.14.14.1 | CYP3A43 or CYP2D6 or CYP3A5 or CYP2C18 or CYP2E1 or CYP2J2 or CYP19A1 or CYP1B1 or CYP2C9 or CYP2C8 or CYP1A1 or CYP1A2 or CYP4B1 or CYP2U1 or CYP3A4 or CYP3A7 or CYP2C19 or CYP2S1 or CYP4F11 or CYP4Z1 or CYP4F12 or CYP4X1 or CYP4F8 or CYP2B6 or CYP2F1 or CYP2A13 or CYP2A7 or CYP2A6 | -
MAR02030 | 19-hydroxytestosterone + 2 H+ + O2 -> 19-oxo-testosterone + 2 H2O | cytosol | 1.14.14.1 | CYP3A43 or CYP2D6 or CYP3A5 or CYP2C18 or CYP2E1 or CYP2J2 or CYP19A1 or CYP1B1 or CYP2C9 or CYP2C8 or CYP1A1 or CYP1A2 or CYP4B1 or CYP2U1 or CYP3A4 or CYP3A7 or CYP2C19 or CYP2S1 or CYP4F11 or CYP4Z1 or CYP4F12 or CYP4X1 or CYP4F8 or CYP2B6 or CYP2F1 or CYP2A13 or CYP2A7 or CYP2A6 | -